One subsystem of output_pathwaytools_LF82 (PaulineGHG/aucomana), a genome-scale metabolic model of an organism or community that the file does not name: 5 reactions and 7 genes.

reaction | equation | compartment | EC | gene rule | PMID
ribonucleoside-diphosphate reductase 2 | CDP + a reduced thioredoxin => dCDP + an oxidized thioredoxin + H2O | cytosol | - | (LF82_1514) or (LF82_1515) or (LF82_1511) or (LF82_1512) | -
Nucleoside diphosphate kinase | dCDP + ATP => dCTP + ADP | cytosol | - | LF82_1474 | -
Thymidylate synthase | a 5,10-methylenetetrahydrofolate + dUMP => dTMP + a 7,8-dihydrofolate | cytosol | - | LF82_2267 | -
Thymidylate kinase | ATP + dTMP => ADP + dTDP | cytosol | - | LF82_2273 | -
Nucleoside diphosphate kinase | dTDP + ATP => dTTP + ADP | cytosol | - | LF82_1474 | -

Genes: LF82_1514, LF82_1515, LF82_1511, LF82_1512, LF82_1474, LF82_2273, LF82_2267

Subsystem: pyrimidine deoxyribonucleotides biosynthesis from CTP